Miscellaneous in Mus musculus (part 3 of 4)
Subsystem of Post-synaptic neuron GSMM (SchroederLabWSU/ecMMU1868-TPS), a genome-scale metabolic model of Mus musculus. It holds 409 reactions and 121 genes.

223. Carboxypeptidase A (reversible) (RE2273E_REV_EXP_4)
   Neuromedin N (1-4) [extracellular] + L-Leucine [extracellular] + 0.0136531 prot_B2RQW9 [cytoplasm] => Neuromedin N [extracellular] + Water [extracellular]
   Genes: Cpa5

224. Carboxypeptidase A (RE2273E_EXP_4)
   Neuromedin N [extracellular] + Water [extracellular] + 0.0136531 prot_B2RQW9 [cytoplasm] => Neuromedin N (1-4) [extracellular] + L-Leucine [extracellular]
   Genes: Cpa5

225. Tryptase (reversible) (RE2304E_REV_EXP_1)
   Kinetensin 1-3 [extracellular] + Kinetensin 4-8 [extracellular] + L-Leucine [extracellular] + 3.5787 prot_A0A3Q4L2Q9 [cytoplasm] => Kinetensin [extracellular] + 2 Water [extracellular]
   Genes: Tpsb2

226. Tryptase (RE2304E_EXP_1)
   Kinetensin [extracellular] + 2 Water [extracellular] + 4.12199 prot_A0A3Q4L2Q9 [cytoplasm] => Kinetensin 1-3 [extracellular] + Kinetensin 4-8 [extracellular] + L-Leucine [extracellular]
   Genes: Tpsb2

227. Tryptase (reversible) (RE2304E_REV_EXP_2)
   Kinetensin 1-3 [extracellular] + Kinetensin 4-8 [extracellular] + L-Leucine [extracellular] + 0.481606 prot_A1Z090 [cytoplasm] => Kinetensin [extracellular] + 2 Water [extracellular]
   Genes: Tpsab1

228. Tryptase (RE2304E_EXP_2)
   Kinetensin [extracellular] + 2 Water [extracellular] + 0.605188 prot_A1Z090 [cytoplasm] => Kinetensin 1-3 [extracellular] + Kinetensin 4-8 [extracellular] + L-Leucine [extracellular]
   Genes: Tpsab1

229. 2',3'-Cyclic-Nucleotide 3'-Phosphodiesterase (RE1860E), EC 3.1.4.16
   2,3-Cyclic Uridine-5'-Monophosphate [extracellular] + Water [extracellular] + 0.0139252 prot_P16330 [cytoplasm] => 3-Uridine-5'-Monophosphate [extracellular] + Proton [extracellular]
   Genes: Cnp

230. 2',3'-Cyclic-Nucleotide 3'-Phosphodiesterase (reversible) (RE1860E_REV), EC 3.1.4.16
   3-Uridine-5'-Monophosphate [extracellular] + Proton [extracellular] + 0.0139252 prot_P16330 [cytoplasm] => 2,3-Cyclic Uridine-5'-Monophosphate [extracellular] + Water [extracellular]
   Genes: Cnp

231. 3Alpha-Hydroxysteroid 3-Dehydrogenase (Si-Specific) (RE2154C), EC 1.1
   5Alpha-Pregnane-3,20-Dione + Proton + Nicotinamide Adenine Dinucleotide - Reduced + 0.910841 prot_standard => Allopregnanolone + Nicotinamide Adenine Dinucleotide  (cytoplasm)

232. 3Alpha-Hydroxysteroid 3-Dehydrogenase (Si-Specific) (reversible) (RE2154C_REV), EC 1.1
   Allopregnanolone + Nicotinamide Adenine Dinucleotide + 0.910841 prot_standard => 5Alpha-Pregnane-3,20-Dione + Proton + Nicotinamide Adenine Dinucleotide - Reduced  (cytoplasm)

233. Steroid 21-Monooxygenase (RE2155C)
   Allopregnanolone + Proton + Nicotinamide Adenine Dinucleotide - Reduced + Oxygen + 0.910841 prot_standard => 21-Hydroxyallopregnanolone + Water + Nicotinamide Adenine Dinucleotide  (cytoplasm)

234. Peptidyl-Dipeptidase A (RE2445E_EXP_1)
   N-Acetyl-Seryl-Aspartyl-Lysyl-Proline [extracellular] + Water [extracellular] + 3.66798 prot_F6QCP8 [cytoplasm] => N-Acetyl-Seryl-Aspartate [extracellular] + Lysyl-Proline [extracellular]
   Genes: Ace

235. Peptidyl-Dipeptidase A (reversible) (RE2445E_REV_EXP_1)
   N-Acetyl-Seryl-Aspartate [extracellular] + Lysyl-Proline [extracellular] + 0.521261 prot_F6QCP8 [cytoplasm] => N-Acetyl-Seryl-Aspartyl-Lysyl-Proline [extracellular] + Water [extracellular]
   Genes: Ace

236. Peptidyl-Dipeptidase A (RE2445E_EXP_2)
   N-Acetyl-Seryl-Aspartyl-Lysyl-Proline [extracellular] + Water [extracellular] + 1.76827 prot_C7ECU2 [cytoplasm] => N-Acetyl-Seryl-Aspartate [extracellular] + Lysyl-Proline [extracellular]
   Genes: Ace2

237. Peptidyl-Dipeptidase A (reversible) (RE2445E_REV_EXP_2)
   N-Acetyl-Seryl-Aspartate [extracellular] + Lysyl-Proline [extracellular] + 0.340504 prot_C7ECU2 [cytoplasm] => N-Acetyl-Seryl-Aspartyl-Lysyl-Proline [extracellular] + Water [extracellular]
   Genes: Ace2

238. Peroxidase (RE2514E)
   Hypochlorous Acid [extracellular] + Nitrite [extracellular] + 1.82945 prot_A7M7R7 [cytoplasm] => Nitryl Chloride [extracellular] + Water [extracellular]
   Genes: Lpo

239. Peroxidase (reversible) (RE2514E_REV)
   Nitryl Chloride [extracellular] + Water [extracellular] + 0.480483 prot_A7M7R7 [cytoplasm] => Hypochlorous Acid [extracellular] + Nitrite [extracellular]
   Genes: Lpo

240. NADPH:Quinone Reductase (RE2526C)
   Dopaminochrome + Proton + Nicotinamide Adenine Dinucleotide Phosphate - Reduced + 0.910841 prot_standard => Leukoaminochrome + Nicotinamide Adenine Dinucleotide Phosphate  (cytoplasm)

241. NADPH:Quinone Reductase (reversible) (RE2526C_REV)
   Leukoaminochrome + Nicotinamide Adenine Dinucleotide Phosphate + 0.910841 prot_standard => Dopaminochrome + Proton + Nicotinamide Adenine Dinucleotide Phosphate - Reduced  (cytoplasm)

242. Beta-Glucuronidase (RE2541E)
   Gama-Cehc-Glucuronide [extracellular] + Water [extracellular] + 1.38908 prot_Q3UYK1 [cytoplasm] => Gama-Carboxyethyl-Hydroxychroman [extracellular] + D-Glucuronate [extracellular] + Proton [extracellular]
   Genes: Kl

243. Beta-Glucuronidase (reversible) (RE2541E_REV)
   Gama-Carboxyethyl-Hydroxychroman [extracellular] + D-Glucuronate [extracellular] + Proton [extracellular] + 2.48738 prot_Q3UYK1 [cytoplasm] => Gama-Cehc-Glucuronide [extracellular] + Water [extracellular]
   Genes: Kl

244. Beta-Glucuronidase (reversible) (RE3381E_REV)
   3'-Carboxy-Alpha-Chromanol [extracellular] + D-Glucuronate [extracellular] + Proton [extracellular] + 0.233357 prot_Q3UYK1 [cytoplasm] => Alpha-Cehc-Glucuronide [extracellular] + Water [extracellular]
   Genes: Kl

245. Beta-Glucuronidase (RE3381E)
   Alpha-Cehc-Glucuronide [extracellular] + Water [extracellular] + 6.47285 prot_Q3UYK1 [cytoplasm] => 3'-Carboxy-Alpha-Chromanol [extracellular] + D-Glucuronate [extracellular] + Proton [extracellular]
   Genes: Kl

246. Transport of De-Fuc Form of Pa6, Lysosomal (S2L2N2M2Mtl)
   De-Fuc Form Of Pa6 (Wo Peptide Linkage) [cytoplasm] => De-Fuc Form Of Pa6 (Wo Peptide Linkage) [lysosome]

247. Transport of De-Fuc Form of Pa6, Lysosomal (reversible) (S2L2N2M2Mtl_REV)
   De-Fuc Form Of Pa6 (Wo Peptide Linkage) [lysosome] => De-Fuc Form Of Pa6 (Wo Peptide Linkage) [cytoplasm]

248. NADH:Ferricytochrome-B5 Oxidoreductase (r0023_EXP_1)
   2 Ferricytochrome B5 + Nicotinamide Adenine Dinucleotide - Reduced + 0.0106504 prot_F2Z456 => 2 Ferrocytochrome B5 + Proton + Nicotinamide Adenine Dinucleotide  (cytoplasm)
   Genes: Cyb5r3

249. Steroyl Coenzyme A, Hydrogen-Donor:Oxygen Oxidoreductase Polyunsaturated Fatty Acid Biosynthesis (r0510_EXP_1)
   2 Ferrocytochrome B5 + 2 Proton + Oxygen + Palmitoyl Coenzyme A (N-C16:0 Coenzyme A) + 10428.4 prot_P13516 => 2 Ferricytochrome B5 + 2 Water + Palmitoleyl Coenzyme A  (cytoplasm)
   Genes: Scd1

250. NADH:Ferricytochrome-B5 Oxidoreductase (r0023_EXP_2)
   2 Ferricytochrome B5 + Nicotinamide Adenine Dinucleotide - Reduced + 0.0026424 prot_G3UXV8 => 2 Ferrocytochrome B5 + Proton + Nicotinamide Adenine Dinucleotide  (cytoplasm)
   Genes: Cyb5r1

251. Steroyl Coenzyme A, Hydrogen-Donor:Oxygen Oxidoreductase Polyunsaturated Fatty Acid Biosynthesis (r0510_EXP_2)
   2 Ferrocytochrome B5 + 2 Proton + Oxygen + Palmitoyl Coenzyme A (N-C16:0 Coenzyme A) => 2 Ferricytochrome B5 + 2 Water + Palmitoleyl Coenzyme A  (cytoplasm)
   Genes: Gm8091

252. NADH:Ferricytochrome-B5 Oxidoreductase (r0023_EXP_3)
   2 Ferricytochrome B5 + Nicotinamide Adenine Dinucleotide - Reduced + 0.00956214 prot_Q3KNK3 => 2 Ferrocytochrome B5 + Proton + Nicotinamide Adenine Dinucleotide  (cytoplasm)
   Genes: Cyb5r2

253. Steroyl Coenzyme A, Hydrogen-Donor:Oxygen Oxidoreductase Polyunsaturated Fatty Acid Biosynthesis (r0511_EXP_1)
   2 Ferrocytochrome B5 + 2 Proton + Oxygen + 10428.4 prot_P13516 + Stearoyl Coenzyme A (N-C18:0 Coenzyme A) => 2 Ferricytochrome B5 + 2 Water + Octadecenoyl Coenzyme A (N-C18:1 Coenzyme A)  (cytoplasm)
   Genes: Scd1

254. Steroyl Coenzyme A, Hydrogen-Donor:Oxygen Oxidoreductase Polyunsaturated Fatty Acid Biosynthesis (r0511_EXP_2)
   2 Ferrocytochrome B5 + 2 Proton + Oxygen + Stearoyl Coenzyme A (N-C18:0 Coenzyme A) => 2 Ferricytochrome B5 + 2 Water + Octadecenoyl Coenzyme A (N-C18:1 Coenzyme A)  (cytoplasm)
   Genes: Gm8091

255. Oxalosuccinate:NADP+ oxidoreductase (decarboxylating) Citrate cycle (TCA cycle) EC:1.1.1.42 (r0082)
   Oxalosuccinate + Proton + 0.0577693 prot_A0A087WNN7 => 2-Oxoglutarate + Carbon Dioxide  (cytoplasm)
   Genes: Idh1

256. Oxalosuccinate:NADP+ oxidoreductase (decarboxylating) Citrate cycle (TCA cycle) EC:1.1.1.42 (r0083_EXP_1)
   Oxalosuccinate [mitochondrion] + Proton [mitochondrion] + 0.00121557 prot_A0A1L1SQF9 [cytoplasm] + 0.0135614 prot_P70404 [cytoplasm] + 0.00273765 prot_V9GXV0 [cytoplasm] => 2-Oxoglutarate [mitochondrion] + Carbon Dioxide [mitochondrion]
   Genes: Idh3g and Idh3b and Idh3a

257. Oxalosuccinate:NADP+ oxidoreductase (decarboxylating) Citrate cycle (TCA cycle) EC:1.1.1.42 (r0083_EXP_2)
   Oxalosuccinate [mitochondrion] + Proton [mitochondrion] + 0.0577693 prot_A0A087WNN7 [cytoplasm] => 2-Oxoglutarate [mitochondrion] + Carbon Dioxide [mitochondrion]
   Genes: Idh1

258. Oxalosuccinate:NADP+ oxidoreductase (decarboxylating) Citrate cycle (TCA cycle) EC:1.1.1.42 (r0083_EXP_3)
   Oxalosuccinate [mitochondrion] + Proton [mitochondrion] + 0.054722 prot_A0A0U1RP68 [cytoplasm] => 2-Oxoglutarate [mitochondrion] + Carbon Dioxide [mitochondrion]
   Genes: Idh2

259. Oxalosuccinate:NADP+ oxidoreductase (decarboxylating) Citrate cycle (TCA cycle) EC:1.1.1.42 (r0084_EXP_1)
   Oxalosuccinate [peroxisome] + Proton [peroxisome] + 0.0577693 prot_A0A087WNN7 [cytoplasm] => 2-Oxoglutarate [peroxisome] + Carbon Dioxide [peroxisome]
   Genes: Idh1

260. Oxalosuccinate:NADP+ oxidoreductase (decarboxylating) Citrate cycle (TCA cycle) EC:1.1.1.42 (r0084_EXP_2)
   Oxalosuccinate [peroxisome] + Proton [peroxisome] + 0.054722 prot_A0A0U1RP68 [cytoplasm] => 2-Oxoglutarate [peroxisome] + Carbon Dioxide [peroxisome]
   Genes: Idh2

261. Succinyl Coenzyme A:Glycine C-Succinyl-Transferase (Decarboxylating) (r0196_EXP_1)
   Glycine [mitochondrion] + 21.4251 prot_A0A0R4J0X2 [cytoplasm] + Succinyl Coenzyme A [mitochondrion] => 2-Amino-3-Oxoadipate [mitochondrion] + Coenzyme A [mitochondrion]
   Genes: Alas1

262. Succinyl Coenzyme A:Glycine C-Succinyl-Transferase (Decarboxylating) (reversible) (r0196_REV_EXP_1)
   2-Amino-3-Oxoadipate [mitochondrion] + Coenzyme A [mitochondrion] + 21.4251 prot_A0A0R4J0X2 [cytoplasm] => Glycine [mitochondrion] + Succinyl Coenzyme A [mitochondrion]
   Genes: Alas1

263. Succinyl Coenzyme A:Glycine C-Succinyl-Transferase (Decarboxylating) (r0196_EXP_2)
   Glycine [mitochondrion] + 19.551 prot_A2AFM0 [cytoplasm] + Succinyl Coenzyme A [mitochondrion] => 2-Amino-3-Oxoadipate [mitochondrion] + Coenzyme A [mitochondrion]
   Genes: Alas2

264. Succinyl Coenzyme A:Glycine C-Succinyl-Transferase (Decarboxylating) (reversible) (r0196_REV_EXP_2)
   2-Amino-3-Oxoadipate [mitochondrion] + Coenzyme A [mitochondrion] + 19.551 prot_A2AFM0 [cytoplasm] => Glycine [mitochondrion] + Succinyl Coenzyme A [mitochondrion]
   Genes: Alas2

265. Succinyl Coenzyme A:Glycine C-Succinyl-Transferase (Decarboxylating) (r0517_EXP_1)
   2-Amino-3-Oxoadipate [mitochondrion] + Proton [mitochondrion] + 21.4251 prot_A0A0R4J0X2 [cytoplasm] => 5-Amino-4-Oxopentanoate [mitochondrion] + Carbon Dioxide [mitochondrion]
   Genes: Alas1

266. Succinyl Coenzyme A:Glycine C-Succinyl-Transferase (Decarboxylating) (reversible) (r0517_REV_EXP_1)
   5-Amino-4-Oxopentanoate [mitochondrion] + Carbon Dioxide [mitochondrion] + 21.4251 prot_A0A0R4J0X2 [cytoplasm] => 2-Amino-3-Oxoadipate [mitochondrion] + Proton [mitochondrion]
   Genes: Alas1

267. Succinyl Coenzyme A:Glycine C-Succinyl-Transferase (Decarboxylating) (r0517_EXP_2)
   2-Amino-3-Oxoadipate [mitochondrion] + Proton [mitochondrion] + 19.551 prot_A2AFM0 [cytoplasm] => 5-Amino-4-Oxopentanoate [mitochondrion] + Carbon Dioxide [mitochondrion]
   Genes: Alas2

268. Succinyl Coenzyme A:Glycine C-Succinyl-Transferase (Decarboxylating) (reversible) (r0517_REV_EXP_2)
   5-Amino-4-Oxopentanoate [mitochondrion] + Carbon Dioxide [mitochondrion] + 19.551 prot_A2AFM0 [cytoplasm] => 2-Amino-3-Oxoadipate [mitochondrion] + Proton [mitochondrion]
   Genes: Alas2

269. Glycerone phosphate phosphohydrolase (alkaline optimum) EC:3.1.3.1 (r0242), EC 3.1.3.2
   Dihydroxyacetone Phosphate [extracellular] + Water [extracellular] + 0.00709506 prot_B7XGA6 [cytoplasm] => Glycerone [extracellular] + Orthophosphate [extracellular]
   Genes: Alpl

270. Glycerone phosphate phosphohydrolase (alkaline optimum) EC:3.1.3.1 (reversible) (r0242_REV), EC 3.1.3.2
   Glycerone [extracellular] + Orthophosphate [extracellular] + 0.00709506 prot_B7XGA6 [cytoplasm] => Dihydroxyacetone Phosphate [extracellular] + Water [extracellular]
   Genes: Alpl

271. Citrate hydro-lyase Citrate cycle (TCA cycle) / Glyoxylate and dicarboxylate metabolism EC:4.2.1.4 (r0317_EXP_1)
   Citrate [mitochondrion] + 0.0138086 prot_A0A2R8VHM8 [cytoplasm] => Cis-Aconitate [mitochondrion] + Water [mitochondrion]
   Genes: Aco2

272. Citrate hydro-lyase Citrate cycle (TCA cycle) / Glyoxylate and dicarboxylate metabolism EC:4.2.1.4 (reversible) (r0317_REV_EXP_1)
   Cis-Aconitate [mitochondrion] + Water [mitochondrion] + 0.000839687 prot_A0A2R8VHM8 [cytoplasm] => Citrate [mitochondrion]
   Genes: Aco2

273. Citrate hydro-lyase Citrate cycle (TCA cycle) / Glyoxylate and dicarboxylate metabolism EC:4.2.1.4 (r0317_EXP_2)
   Citrate [mitochondrion] + 5.14287 prot_P28271 [cytoplasm] => Cis-Aconitate [mitochondrion] + Water [mitochondrion]
   Genes: Aco1

274. Citrate hydro-lyase Citrate cycle (TCA cycle) / Glyoxylate and dicarboxylate metabolism EC:4.2.1.4 (reversible) (r0317_REV_EXP_2)
   Cis-Aconitate [mitochondrion] + Water [mitochondrion] + 5.24177 prot_P28271 [cytoplasm] => Citrate [mitochondrion]
   Genes: Aco1

275. Citrate oxaloacetate-lyase ((pro-3S)-CH2COO- -->acetate) Citrate cycle (TCA cycle) EC:4.1.3.6 (r1109)
   Citrate [mitochondrion] + 0.910841 prot_standard [cytoplasm] => Acetate [mitochondrion] + Oxaloacetate [mitochondrion]

276. Isocitrate:NADP+ oxidoreductase (decarboxylating) Citrate cycle (TCA cycle) EC:1.1.1.42 (r0422_EXP_1)
   Isocitric Acid + Nicotinamide Adenine Dinucleotide Phosphate + 0.23301 prot_A0A087WNN7 => Oxalosuccinate + Proton + Nicotinamide Adenine Dinucleotide Phosphate - Reduced  (cytoplasm)
   Genes: Idh1

277. Isocitrate:NADP+ oxidoreductase (decarboxylating) Citrate cycle (TCA cycle) EC:1.1.1.42 (reversible) (r0422_REV_EXP_1)
   Oxalosuccinate + Proton + Nicotinamide Adenine Dinucleotide Phosphate - Reduced + 0.0577693 prot_A0A087WNN7 => Isocitric Acid + Nicotinamide Adenine Dinucleotide Phosphate  (cytoplasm)
   Genes: Idh1

278. Isocitrate:NADP+ oxidoreductase (decarboxylating) Citrate cycle (TCA cycle) EC:1.1.1.42 (r0422_EXP_2)
   Isocitric Acid + Nicotinamide Adenine Dinucleotide Phosphate + 0.054722 prot_A0A0U1RP68 => Oxalosuccinate + Proton + Nicotinamide Adenine Dinucleotide Phosphate - Reduced  (cytoplasm)
   Genes: Idh2

279. Isocitrate:NADP+ oxidoreductase (decarboxylating) Citrate cycle (TCA cycle) EC:1.1.1.42 (reversible) (r0422_REV_EXP_2)
   Oxalosuccinate + Proton + Nicotinamide Adenine Dinucleotide Phosphate - Reduced + 0.054722 prot_A0A0U1RP68 => Isocitric Acid + Nicotinamide Adenine Dinucleotide Phosphate  (cytoplasm)
   Genes: Idh2

280. Isocitrate:NADP+ oxidoreductase (decarboxylating) Citrate cycle (TCA cycle) EC:1.1.1.42 (r0423_EXP_1)
   Isocitric Acid [mitochondrion] + Nicotinamide Adenine Dinucleotide Phosphate [mitochondrion] + 0.23301 prot_A0A087WNN7 [cytoplasm] => Oxalosuccinate [mitochondrion] + Proton [mitochondrion] + Nicotinamide Adenine Dinucleotide Phosphate - Reduced [mitochondrion]
   Genes: Idh1

281. EC:1.1.1.42 (reversible) (r0425_REV_EXP_1)
   Oxalosuccinate [mitochondrion] + Proton [mitochondrion] + Nicotinamide Adenine Dinucleotide - Reduced [mitochondrion] + 0.00121557 prot_A0A1L1SQF9 [cytoplasm] + 0.0135614 prot_P70404 [cytoplasm] + 0.00273765 prot_V9GXV0 [cytoplasm] => Isocitric Acid [mitochondrion] + Nicotinamide Adenine Dinucleotide [mitochondrion]
   Genes: Idh3g and Idh3b and Idh3a

282. Isocitrate:NADP+ oxidoreductase (decarboxylating) Citrate cycle (TCA cycle) EC:1.1.1.42 (r0423_EXP_2)
   Isocitric Acid [mitochondrion] + Nicotinamide Adenine Dinucleotide Phosphate [mitochondrion] + 0.054722 prot_A0A0U1RP68 [cytoplasm] => Oxalosuccinate [mitochondrion] + Proton [mitochondrion] + Nicotinamide Adenine Dinucleotide Phosphate - Reduced [mitochondrion]
   Genes: Idh2

283. EC:1.1.1.42 (reversible) (r0425_REV_EXP_2)
   Oxalosuccinate [mitochondrion] + Proton [mitochondrion] + Nicotinamide Adenine Dinucleotide - Reduced [mitochondrion] + 0.0577693 prot_A0A087WNN7 [cytoplasm] => Isocitric Acid [mitochondrion] + Nicotinamide Adenine Dinucleotide [mitochondrion]
   Genes: Idh1

284. EC:1.1.1.42 (r0425_EXP_1)
   Isocitric Acid [mitochondrion] + Nicotinamide Adenine Dinucleotide [mitochondrion] + 0.00448403 prot_A0A1L1SQF9 [cytoplasm] + 0.0500259 prot_P70404 [cytoplasm] + 0.0100987 prot_V9GXV0 [cytoplasm] => Oxalosuccinate [mitochondrion] + Proton [mitochondrion] + Nicotinamide Adenine Dinucleotide - Reduced [mitochondrion]
   Genes: Idh3g and Idh3b and Idh3a

285. EC:1.1.1.42 (reversible) (r0425_REV_EXP_3)
   Oxalosuccinate [mitochondrion] + Proton [mitochondrion] + Nicotinamide Adenine Dinucleotide - Reduced [mitochondrion] + 0.054722 prot_A0A0U1RP68 [cytoplasm] => Isocitric Acid [mitochondrion] + Nicotinamide Adenine Dinucleotide [mitochondrion]
   Genes: Idh2

286. EC:1.1.1.42 (r0425_EXP_2)
   Isocitric Acid [mitochondrion] + Nicotinamide Adenine Dinucleotide [mitochondrion] + 0.23301 prot_A0A087WNN7 [cytoplasm] => Oxalosuccinate [mitochondrion] + Proton [mitochondrion] + Nicotinamide Adenine Dinucleotide - Reduced [mitochondrion]
   Genes: Idh1

287. EC:1.1.1.42 (r0425_EXP_3)
   Isocitric Acid [mitochondrion] + Nicotinamide Adenine Dinucleotide [mitochondrion] + 0.054722 prot_A0A0U1RP68 [cytoplasm] => Oxalosuccinate [mitochondrion] + Proton [mitochondrion] + Nicotinamide Adenine Dinucleotide - Reduced [mitochondrion]
   Genes: Idh2

288. Isocitrate hydro-lyase Citrate cycle (TCA cycle) / Glyoxylate and dicarboxylate metabolism EC:4.2.1.3 (r0426_EXP_1)
   Isocitric Acid [mitochondrion] + 0.0457541 prot_A0A2R8VHM8 [cytoplasm] => Cis-Aconitate [mitochondrion] + Water [mitochondrion]
   Genes: Aco2

289. Isocitrate hydro-lyase Citrate cycle (TCA cycle) / Glyoxylate and dicarboxylate metabolism EC:4.2.1.3 (r0426_EXP_2)
   Isocitric Acid [mitochondrion] + 5.14287 prot_P28271 [cytoplasm] => Cis-Aconitate [mitochondrion] + Water [mitochondrion]
   Genes: Aco1

290. Isocitrate:NADP+ oxidoreductase (decarboxylating) Citrate cycle (TCA cycle) EC:1.1.1.42 (r0424_EXP_1)
   Isocitric Acid [peroxisome] + Nicotinamide Adenine Dinucleotide Phosphate [peroxisome] + 0.23301 prot_A0A087WNN7 [cytoplasm] => Oxalosuccinate [peroxisome] + Proton [peroxisome] + Nicotinamide Adenine Dinucleotide Phosphate - Reduced [peroxisome]
   Genes: Idh1

291. Isocitrate:NADP+ oxidoreductase (decarboxylating) Citrate cycle (TCA cycle) EC:1.1.1.42 (reversible) (r0424_REV_EXP_1)
   Oxalosuccinate [peroxisome] + Proton [peroxisome] + Nicotinamide Adenine Dinucleotide Phosphate - Reduced [peroxisome] + 0.0577693 prot_A0A087WNN7 [cytoplasm] => Isocitric Acid [peroxisome] + Nicotinamide Adenine Dinucleotide Phosphate [peroxisome]
   Genes: Idh1

292. Isocitrate:NADP+ oxidoreductase (decarboxylating) Citrate cycle (TCA cycle) EC:1.1.1.42 (r0424_EXP_2)
   Isocitric Acid [peroxisome] + Nicotinamide Adenine Dinucleotide Phosphate [peroxisome] + 0.054722 prot_A0A0U1RP68 [cytoplasm] => Oxalosuccinate [peroxisome] + Proton [peroxisome] + Nicotinamide Adenine Dinucleotide Phosphate - Reduced [peroxisome]
   Genes: Idh2

293. Isocitrate:NADP+ oxidoreductase (decarboxylating) Citrate cycle (TCA cycle) EC:1.1.1.42 (reversible) (r0424_REV_EXP_2)
   Oxalosuccinate [peroxisome] + Proton [peroxisome] + Nicotinamide Adenine Dinucleotide Phosphate - Reduced [peroxisome] + 0.054722 prot_A0A0U1RP68 [cytoplasm] => Isocitric Acid [peroxisome] + Nicotinamide Adenine Dinucleotide Phosphate [peroxisome]
   Genes: Idh2

294. L-Histidine:4-Aminobutanoate Ligase (AMP-Forming) (r0465_1)
   4-Aminobutanoate + Adenosine Triphosphate + L-Histidine + 22.0896 prot_A0A494BBH6 => Homocarnosine + Adenosine Monophosphate + 2 Proton + Diphosphate  (cytoplasm)
   Genes: Carns1

295. Alpha-Aminobutyryl Histidine Hydrolase (r0466_1)
   Homocarnosine + Water + Proton + 0.910841 prot_standard => 4-Aminobutanoate + L-Histidine  (cytoplasm)

296. Gentisate aldehyde:NAD+ oxidoreductase Tyrosine metabolism EC:1.2.1.29 (r0558), EC 1.2.3.1
   Gentisate Aldehyde + Water + Nicotinamide Adenine Dinucleotide + 0.910841 prot_standard => 2,5-Dihydroxybenzoate + 2 Proton + Nicotinamide Adenine Dinucleotide - Reduced  (cytoplasm)

297. Gentisate aldehyde:NAD+ oxidoreductase Tyrosine metabolism EC:1.2.1.29 (reversible) (r0558_REV), EC 1.2.3.1
   2,5-Dihydroxybenzoate + 2 Proton + Nicotinamide Adenine Dinucleotide - Reduced + 0.910841 prot_standard => Gentisate Aldehyde + Water + Nicotinamide Adenine Dinucleotide  (cytoplasm)

298. 4-Nitrophenyl phosphate phosphohydrolase gamma-Hexachlorocyclohexane degradation EC:3.1.3.2 EC:3.1.3.41 EC:3.1.3.1 (r0587)
   4-Nitrophenyl-Phosphate [extracellular] + Water [extracellular] + 0.00709506 prot_B7XGA6 [cytoplasm] => 4-Nitrophenolate [extracellular] + Orthophosphate [extracellular]
   Genes: Alpl

299. 4-Nitrophenyl phosphate phosphohydrolase gamma-Hexachlorocyclohexane degradation EC:3.1.3.2 EC:3.1.3.41 EC:3.1.3.1 (reversible) (r0587_REV)
   4-Nitrophenolate [extracellular] + Orthophosphate [extracellular] + 0.00709506 prot_B7XGA6 [cytoplasm] => 4-Nitrophenyl-Phosphate [extracellular] + Water [extracellular]
   Genes: Alpl

300. CTP:D-Tagatose 6-phosphate 1-phosphotransferase Galactose metabolism EC:2.7.1.11 (r0610)
   D-Tagatofuranose 6-Phosphate + Cytidine-5'-Triphosphate + 0.126459 prot_P12382 => D-Tagatofuranose 1,6-Bisphosphate + Cytidine-5'-DIphosphate + Proton  (cytoplasm)
   Genes: Pfkl

301. CTP:D-Tagatose 6-phosphate 1-phosphotransferase Galactose metabolism EC:2.7.1.11 (reversible) (r0610_REV)
   D-Tagatofuranose 1,6-Bisphosphate + Cytidine-5'-DIphosphate + Proton + 0.126459 prot_P12382 => D-Tagatofuranose 6-Phosphate + Cytidine-5'-Triphosphate  (cytoplasm)
   Genes: Pfkl

302. ITP:D-Tagatose 6-phosphate 1-phosphotransferase Galactose metabolism EC:2.7.1.11 (r0611)
   D-Tagatofuranose 6-Phosphate + Iinosine-5'-Triphosphate + 0.126459 prot_P12382 => D-Tagatofuranose 1,6-Bisphosphate + Proton + Inosine-5'-Diphosphate  (cytoplasm)
   Genes: Pfkl

303. ITP:D-Tagatose 6-phosphate 1-phosphotransferase Galactose metabolism EC:2.7.1.11 (reversible) (r0611_REV)
   D-Tagatofuranose 1,6-Bisphosphate + Proton + Inosine-5'-Diphosphate + 0.126459 prot_P12382 => D-Tagatofuranose 6-Phosphate + Iinosine-5'-Triphosphate  (cytoplasm)
   Genes: Pfkl

304. (S)-Methylmalonate semialdehyde:NAD+ oxidoreductase Valine, leucine and isoleucine degradation EC:1.2.1.3 (r0642_EXP_1)
   2-Methyl-3-Oxopropanoate + Water + Nicotinamide Adenine Dinucleotide + 5.12172 prot_B1ATI0 => Methylmalonate + 2 Proton + Nicotinamide Adenine Dinucleotide - Reduced  (cytoplasm)
   Genes: Aldh3a2

305. (S)-Methylmalonate semialdehyde:NAD+ oxidoreductase Valine, leucine and isoleucine degradation EC:1.2.1.3 (reversible) (r0642_REV_EXP_1)
   Methylmalonate + 2 Proton + Nicotinamide Adenine Dinucleotide - Reduced + 1159.57 prot_B1ATI0 => 2-Methyl-3-Oxopropanoate + Water + Nicotinamide Adenine Dinucleotide  (cytoplasm)
   Genes: Aldh3a2

306. (S)-Methylmalonate semialdehyde:NAD+ oxidoreductase Valine, leucine and isoleucine degradation EC:1.2.1.3 (r0642_EXP_2)
   2-Methyl-3-Oxopropanoate + Water + Nicotinamide Adenine Dinucleotide + 0.223668 prot_A0A0G2JF60 => Methylmalonate + 2 Proton + Nicotinamide Adenine Dinucleotide - Reduced  (cytoplasm)
   Genes: Aldh2

307. (S)-Methylmalonate semialdehyde:NAD+ oxidoreductase Valine, leucine and isoleucine degradation EC:1.2.1.3 (reversible) (r0642_REV_EXP_2)
   Methylmalonate + 2 Proton + Nicotinamide Adenine Dinucleotide - Reduced + 40.5869 prot_A0A0G2JF60 => 2-Methyl-3-Oxopropanoate + Water + Nicotinamide Adenine Dinucleotide  (cytoplasm)
   Genes: Aldh2

308. (S)-Methylmalonate semialdehyde:NAD+ oxidoreductase Valine, leucine and isoleucine degradation EC:1.2.1.3 (r0642_EXP_3)
   2-Methyl-3-Oxopropanoate + Water + Nicotinamide Adenine Dinucleotide + 0.236844 prot_Q9CZS1 => Methylmalonate + 2 Proton + Nicotinamide Adenine Dinucleotide - Reduced  (cytoplasm)
   Genes: Aldh1b1

309. (S)-Methylmalonate semialdehyde:NAD+ oxidoreductase Valine, leucine and isoleucine degradation EC:1.2.1.3 (reversible) (r0642_REV_EXP_3)
   Methylmalonate + 2 Proton + Nicotinamide Adenine Dinucleotide - Reduced + 0.236844 prot_Q9CZS1 => 2-Methyl-3-Oxopropanoate + Water + Nicotinamide Adenine Dinucleotide  (cytoplasm)
   Genes: Aldh1b1

310. (S)-Methylmalonate semialdehyde:NAD+ oxidoreductase Valine, leucine and isoleucine degradation EC:1.2.1.3 (r0642_EXP_4)
   2-Methyl-3-Oxopropanoate + Water + Nicotinamide Adenine Dinucleotide + 0.2203 prot_A7VL18 => Methylmalonate + 2 Proton + Nicotinamide Adenine Dinucleotide - Reduced  (cytoplasm)
   Genes: Aldh9a1

311. (S)-Methylmalonate semialdehyde:NAD+ oxidoreductase Valine, leucine and isoleucine degradation EC:1.2.1.3 (reversible) (r0642_REV_EXP_4)
   Methylmalonate + 2 Proton + Nicotinamide Adenine Dinucleotide - Reduced + 0.2203 prot_A7VL18 => 2-Methyl-3-Oxopropanoate + Water + Nicotinamide Adenine Dinucleotide  (cytoplasm)
   Genes: Aldh9a1

312. (S)-Methylmalonate semialdehyde:NAD+ oxidoreductase Valine, leucine and isoleucine degradation EC:1.2.1.3 (r0642_EXP_5)
   2-Methyl-3-Oxopropanoate + Water + Nicotinamide Adenine Dinucleotide + 0.0135648 prot_E9Q1G1 => Methylmalonate + 2 Proton + Nicotinamide Adenine Dinucleotide - Reduced  (cytoplasm)
   Genes: Aldh7a1

313. (S)-Methylmalonate semialdehyde:NAD+ oxidoreductase Valine, leucine and isoleucine degradation EC:1.2.1.3 (reversible) (r0642_REV_EXP_5)
   Methylmalonate + 2 Proton + Nicotinamide Adenine Dinucleotide - Reduced + 0.0135648 prot_E9Q1G1 => 2-Methyl-3-Oxopropanoate + Water + Nicotinamide Adenine Dinucleotide  (cytoplasm)
   Genes: Aldh7a1

314. 2-Amino-4-hydroxy-6-(erythro-1,2,3-trihydroxypropyl) dihydropteridine triphosphate phosphohydrolase (alkaline optimum) Folate biosynthesis EC:3.1.3.1 (r0707)
   7,8-Dihydroneopterin 3-Triphosphate [extracellular] + 3 Water [extracellular] + 0.00709506 prot_B7XGA6 [cytoplasm] => Dihydroneopterin [extracellular] + 2 Proton [extracellular] + 3 Orthophosphate [extracellular]
   Genes: Alpl

315. 2-Amino-4-hydroxy-6-(erythro-1,2,3-trihydroxypropyl) dihydropteridine triphosphate phosphohydrolase (alkaline optimum) Folate biosynthesis EC:3.1.3.1 (reversible) (r0707_REV)
   Dihydroneopterin [extracellular] + 2 Proton [extracellular] + 3 Orthophosphate [extracellular] + 0.00709506 prot_B7XGA6 [cytoplasm] => 7,8-Dihydroneopterin 3-Triphosphate [extracellular] + 3 Water [extracellular]
   Genes: Alpl

316. 3,4-Dihydroxymandelaldehyde:NAD+ oxidoreductase Tyrosine metabolism EC:1.2.1.5 (r0752_EXP_1)
   3,4-Dihydroxymandelaldehyde [mitochondrion] + Water [mitochondrion] + Nicotinamide Adenine Dinucleotide [mitochondrion] + 2.49949 prot_Q3TX25 [cytoplasm] => 3,4-Dihydroxymandelate [mitochondrion] + 2 Proton [mitochondrion] + Nicotinamide Adenine Dinucleotide - Reduced [mitochondrion]
   Genes: Aldh3b1

317. 3,4-Dihydroxymandelaldehyde:NAD+ oxidoreductase Tyrosine metabolism EC:1.2.1.5 (reversible) (r0752_REV_EXP_1)
   3,4-Dihydroxymandelate [mitochondrion] + 2 Proton [mitochondrion] + Nicotinamide Adenine Dinucleotide - Reduced [mitochondrion] + 17.7466 prot_Q3TX25 [cytoplasm] => 3,4-Dihydroxymandelaldehyde [mitochondrion] + Water [mitochondrion] + Nicotinamide Adenine Dinucleotide [mitochondrion]
   Genes: Aldh3b1

318. 3,4-Dihydroxymandelaldehyde:NAD+ oxidoreductase Tyrosine metabolism EC:1.2.1.5 (r0752_EXP_2)
   3,4-Dihydroxymandelaldehyde [mitochondrion] + Water [mitochondrion] + Nicotinamide Adenine Dinucleotide [mitochondrion] + 1.4112 prot_B7ZN13 [cytoplasm] => 3,4-Dihydroxymandelate [mitochondrion] + 2 Proton [mitochondrion] + Nicotinamide Adenine Dinucleotide - Reduced [mitochondrion]
   Genes: Aldh3a1

319. 3,4-Dihydroxymandelaldehyde:NAD+ oxidoreductase Tyrosine metabolism EC:1.2.1.5 (reversible) (r0752_REV_EXP_2)
   3,4-Dihydroxymandelate [mitochondrion] + 2 Proton [mitochondrion] + Nicotinamide Adenine Dinucleotide - Reduced [mitochondrion] + 7.82703 prot_B7ZN13 [cytoplasm] => 3,4-Dihydroxymandelaldehyde [mitochondrion] + Water [mitochondrion] + Nicotinamide Adenine Dinucleotide [mitochondrion]
   Genes: Aldh3a1

320. 3,4-Dihydroxymandelaldehyde:NAD+ oxidoreductase Tyrosine metabolism EC:1.2.1.5 (r0752_EXP_3)
   3,4-Dihydroxymandelaldehyde [mitochondrion] + Water [mitochondrion] + Nicotinamide Adenine Dinucleotide [mitochondrion] + 0.630674 prot_A0A087WS45 [cytoplasm] => 3,4-Dihydroxymandelate [mitochondrion] + 2 Proton [mitochondrion] + Nicotinamide Adenine Dinucleotide - Reduced [mitochondrion]
   Genes: Aldh3b3